Path2Models BMID000000140222: Peptidoglycan biosynthesis
Organism: Escherichia coli str. K-12 substr. MG1655
14 reactions and 12 genes.
The model assigns no subsystems; reactions are grouped by the KEGG pathway of their KEGG reaction, so a group may be only a fragment of its pathway. Arrows are two-way because the pipeline did not curate directions.

reaction | equation | compartment | EC | gene rule | PMID
UDP-N-acetylmuramoyl-L-alanyl-D-glutamyl-meso-2,6-diaminoheptanedioate:D-alanyl-D-alanine ligase(ADP-forming) | H(+) + UDP-N-acetylmuramoyl-L-alanyl-D-glutamyl-6-carboxy-L-lysyl-D-alanyl-D-alanine + ADP + phosphate <-> UDP-N-acetylmuramoyl-L-alanyl-D-gamma-glutamyl-meso-2,6-diaminoheptanedioate(4-) + ATP + D-alanyl-D-alanine | intracellular | 6.3.2.10, 6.3.2.15 | murF [b0086] | -
D-alanine:D-alanine ligase (ADP-forming) | H(+) + D-alanyl-D-alanine + ADP + phosphate <-> 2 D-alanine zwitterion + ATP | intracellular | 6.3.2.4 | ddlB [b0092] or ddlA [b0381] | -
UDP-N-acetylmuramoyl-L-alanyl-D-glutamyl-L-lysine:alanyl-D-alanine ligase (ADP-forming) | H(+) + ADP + UDP-N-acetyl-alpha-D-muramoyl-L-alanyl-gamma-D-glutamyl-L-lysyl-D-alanyl-D-alanine + phosphate <-> ATP + D-alanyl-D-alanine + UDP-N-acetylmuramoyl-L-alanyl-D-gamma-glutamyl-L-lysine(3-) | intracellular | 6.3.2.10 | murF [b0086] | -
UDP-N-acetylmuramoyl-L-alanyl-D-glutamate:(L)-meso-2,6-diaminoheptanedioate gamma-ligase (ADP-forming) | H(+) + UDP-N-acetylmuramoyl-L-alanyl-D-gamma-glutamyl-meso-2,6-diaminoheptanedioate(4-) + ADP + phosphate <-> ATP + meso-2,6-diaminopimelic acid dizwitterion + UDP-N-acetylmuramoyl-L-alanyl-D-glutamate(4-) | intracellular | 6.3.2.13 | murE [b0085] | -
UDP-N-acetylmuramoyl-L-alanine:D-glutamate ligase(ADP-forming) | H(+) + ADP + phosphate + UDP-N-acetylmuramoyl-L-alanyl-D-glutamate(4-) <-> UDP-N-acetylmuramoyl-L-alaninate(3-) + ATP + D-glutamate | intracellular | 6.3.2.9 | murD [b0088] | -
UDP-N-acetylmuramate:L-alanine ligase (ADP-forming) | H(+) + UDP-N-acetylmuramoyl-L-alaninate(3-) + ADP + phosphate <-> ATP + L-alanine zwitterion + UDP-N-acetyl-alpha-D-muramate | intracellular | 6.3.2.8 | murC [b0091] | -
UDP-N-acetylmuramate:NADP+ oxidoreductase | H(+) + NADH(2-) + UDP-N-acetyl-3-O-(1-carboxylatovinyl)-alpha-D-glucosamine <-> UDP-N-acetyl-alpha-D-muramate + NAD(+) | intracellular | 1.1.1.158 | murB [b3972] | -
UDP-N-acetylmuramate:NADP+ oxidoreductase | H(+) + UDP-N-acetyl-3-O-(1-carboxylatovinyl)-alpha-D-glucosamine + NADPH <-> NADP(+) + UDP-N-acetyl-alpha-D-muramate | intracellular | 1.1.1.158 | murB [b3972] | -
undecaprenyl-diphosphate phosphohydrolase | H2O + Undecaprenyl diphosphate <-> H(+) + ditrans,octacis-undecaprenyl phosphate + phosphate | intracellular | 3.6.1.27 | ybjG [b0841] or bacA [b3057] | -
UDPMurAc(oyl-L-Ala-D-gamma-Glu-L-Lys-D-Ala-D-Ala):undecaprenyl-phosphate phospho-N-acetylmuramoyl-pentapeptide-transferase | undecaprenyldiphosphonato-N-acetylmuramoyl-L-alanyl-D-gamma-glutamyl-L-lysyl-D-alanyl-D-alanine + UMP(2-) <-> UDP-N-acetyl-alpha-D-muramoyl-L-alanyl-gamma-D-glutamyl-L-lysyl-D-alanyl-D-alanine + ditrans,octacis-undecaprenyl phosphate | intracellular | 2.7.8.13 | mraY [b0087] | -
UDP-N-acetylmuramoyl-L-alanyl-gamma-D-glutamyl-meso-2,6-diaminopimeloyl-D-alanyl-D-alanine:undecaprenyl-phosphate phospho-N-acetylmuramoyl-pentapeptide-transferase | UDP-N-acetylmuramoyl-L-alanyl-D-glutamyl-6-carboxy-L-lysyl-D-alanyl-D-alanine + ditrans,octacis-undecaprenyl phosphate <-> N-acetylmuramoyl-L-alanyl-D-glutamyl-meso-2,6-diaminopimelyl-D-alanyl-D-alanine-diphosphoundecaprenol + UMP(2-) | intracellular | 2.7.8.13 | mraY [b0087] | -
UDP-N-acetyl-D-glucosamine:undecaprenyl-diphospho-N-acetylmuramoyl-L-alanyl-gamma-D-glutamyl-meso-2,6-diaminopimeloyl-D-alanyl-D-alanine 4-beta-N-acetylglucosaminlytransferase | H(+) + N-acetylmuramoyl-L-alanyl-D-glutamyl-meso-2,6-diaminopimelyl-D-alanyl-D-alanine-diphosphoundecaprenyl-N-acetylglucosamine + UDP <-> N-acetylmuramoyl-L-alanyl-D-glutamyl-meso-2,6-diaminopimelyl-D-alanyl-D-alanine-diphosphoundecaprenol + UDP-N-acetyl-alpha-D-glucosamine(2-) | intracellular | 2.4.1.227 | murG [b0090] | -
Phosphoenolpyruvate:UDP-N-acetyl-D-glucosamine 1-carboxyvinyl-transferase | UDP-N-acetyl-alpha-D-glucosamine(2-) + phosphoenolpyruvate <-> UDP-N-acetyl-3-O-(1-carboxylatovinyl)-alpha-D-glucosamine + phosphate | intracellular | 2.5.1.7 | murA [b3189] | -
UDP-N-acetyl-D-glucosamine:N-acetyl-alpha-D-muramyl(oyl-L-Ala-gamma-D-Glu-L-Lys-D-Ala-D-Ala)-diphosphoundecaprenol 4-beta-N-acetylglucosaminlytransferase | H(+) + undecaprenyldiphosphonato-N-acetyl-(N-acetylglucosaminyl)muramoyl-L-alanyl-gamma-D-glutamyl-L-lysyl-D-alanyl-D-alanine + UDP <-> undecaprenyldiphosphonato-N-acetylmuramoyl-L-alanyl-D-gamma-glutamyl-L-lysyl-D-alanyl-D-alanine + UDP-N-acetyl-alpha-D-glucosamine(2-) | intracellular | 2.4.1.227 | murG [b0090] | -

Genes: murF, murE, murC, murD, ddlB, ddlA, murA, murB, ybjG, bacA, murG, mraY